Nitrogen metabolism in Klebsiella pneumoniae DMC0526
Subsystem of AGORA2 Klebsiella pneumoniae DMC0526, a genome-scale metabolic model of Klebsiella pneumoniae DMC0526, version 2.01. It holds 5 reactions and 4 genes.
Reactions are grouped by the subsystem they have in other AGORA2 strains.

1. NADH:hydroxylamine oxidoreductase
   H2O + NAD+ + Ammonium <-> 2 H+ + Hydroxylamine + NADH  (cytoplasm)
   Genes: WP_002896412.1 or HK54_RS08975

2. nitric oxide dioxygenase, EC 1.14.12.17
   NADH + 2 Nitric oxide + 2 O2 -> H+ + NAD+ + 2 Nitrate  (cytoplasm)
   Genes: 1284796.3.954_88.peg
   MetaNetX MNXR3849

3. nitrate reductase NADH, EC 1.7.1.1
   H+ + NADH + Nitrate -> H2O + NAD+ + Nitrite  (cytoplasm)
   Genes: 1284796.3.3856_34.peg

4. nitrate reductase NADPH, EC 1.7.1.3
   H+ + NADPH + Nitrate -> H2O + NADP+ + Nitrite  (cytoplasm)
   Genes: 1284796.3.3856_34.peg
   MetaNetX MNXR6576

5. nitric oxide dioxygenase, EC 1.14.12.17
   NADPH + 2 Nitric oxide + 2 O2 -> H+ + NADP+ + 2 Nitrate  (cytoplasm)
   Genes: 1284796.3.954_88.peg
   MetaNetX MNXR3850